Pathway: Biosynthesis of secondary metabolites - Hyphomicrobium nitrativorans (part 2 of 2)
KEGG pathway hni01110
Organism: Hyphomicrobium nitrativorans (Prokaryotes > Bacteria > Alphaproteobacteria > Hyphomicrobium)
The steps and any description are KEGG's general ones. This genome's genes are matched to them by orthology.

Further reactions:
- trans,trans-Farnesyl diphosphate <=> di-trans,poly-cis-Undecaprenyl diphosphate. trans,trans-Farnesyl diphosphate + 8 Isopentenyl diphosphate <=> di-trans,poly-cis-Undecaprenyl diphosphate + 8 Diphosphate (R06447, EC 2.5.1.31). Catalysed by undecaprenyl diphosphate synthase: W911_13665.
- trans,trans-Farnesyl diphosphate <=> all-trans-Octaprenyl diphosphate. trans,trans-Farnesyl diphosphate + 5 Isopentenyl diphosphate <=> all-trans-Octaprenyl diphosphate + 5 Diphosphate (R09248, EC 2.5.1.90). Catalysed by octaprenyl-diphosphate synthase: W911_06490.
- Acyl-carrier protein + Malonyl-CoA <=> Malonyl-[acyl-carrier protein]. Malonyl-CoA + Acyl-carrier protein <=> CoA + Malonyl-[acyl-carrier protein] (R01626, EC 2.3.1.39). Catalysed by [acyl-carrier-protein] S-malonyltransferase: W911_11310.
- Acetyl-CoA <=> Malonyl-CoA. ATP + Acetyl-CoA + HCO3- <=> ADP + Orthophosphate + Malonyl-CoA (R00742, EC 6.4.1.2). Catalysed by acetyl-CoA carboxylase, biotin carboxylase subunit: W911_05245; acetyl-CoA carboxylase carboxyl transferase subunit alpha: W911_00640; acetyl-CoA carboxylase carboxyl transferase subunit beta: W911_17205; acetyl-CoA carboxylase biotin carboxyl carrier protein: W911_05240.
- Acetaldehyde <=> Acetate. Acetaldehyde + NAD+ + H2O <=> Acetate + NADH + H+ (R00710, EC 1.2.1.3). Catalysed by aldehyde dehydrogenase (NAD+): W911_11700; alcohol / (R,R)-butanediol / aldehyde dehydrogenase: W911_12100.
- Acetate <=> Acetyl-CoA. ATP + Acetate + CoA <=> AMP + Diphosphate + Acetyl-CoA (R00235, EC 6.2.1.1). Catalysed by acetyl-CoA synthetase: W911_01195.
- Acetaldehyde <=> Acetate. Acetaldehyde + NADP+ + H2O <=> Acetate + NADPH + H+ (R00711, EC 1.2.1.-). Catalysed by aldehyde dehydrogenase: W911_12740.
- Malonyl-CoA <=> Dodecanoyl-[acyl-carrier protein]. Malonyl-CoA + Acetyl-CoA <=> Dodecanoyl-[acyl-carrier protein] (R11671). Catalysed by 3-oxoacyl-[acyl-carrier protein] reductase: fabG (W911_05270), W911_07325, W911_11305, W911_13445; enoyl-[acyl-carrier protein] reductase I: W911_00910, W911_08225; [acyl-carrier-protein] S-malonyltransferase: W911_11310.
- L-Aspartate <=> Oxaloacetate. L-Aspartate + 2-Oxoglutarate <=> Oxaloacetate + L-Glutamate (R00355, EC 2.6.1.1). Catalysed by aspartate aminotransferase: W911_09215.
- Pyruvate <=> Phosphoenolpyruvate. ATP + Pyruvate <=> ADP + Phosphoenolpyruvate (R00200, EC 2.7.1.40). Catalysed by pyruvate kinase: W911_15325.
- Pyruvate <=> Acetyl-CoA. Pyruvate + CoA + NAD+ <=> Acetyl-CoA + CO2 + NADH + H+ (R00209, EC 1.2.1.104). Catalysed by pyruvate dehydrogenase E1 component subunit alpha: W911_10940; pyruvate dehydrogenase E1 component subunit beta: W911_10945; pyruvate dehydrogenase E1 component: aceE (W911_07030), aceE (W911_14370); dihydrolipoyl dehydrogenase: W911_01445, W911_14380; pyruvate dehydrogenase E2 component (dihydrolipoyllysine-residue acetyltransferase): W911_14375.
- Oxaloacetate <=> Phosphoenolpyruvate. GTP + Oxaloacetate <=> GDP + Phosphoenolpyruvate + CO2 (R00431, EC 4.1.1.32). Catalysed by phosphoenolpyruvate carboxykinase (GTP): W911_00070.
- Oxaloacetate <=> Phosphoenolpyruvate. ITP + Oxaloacetate <=> IDP + Phosphoenolpyruvate + CO2 (R00726, EC 4.1.1.32). Catalysed by phosphoenolpyruvate carboxykinase (GTP): W911_00070.
- 4-Coumarate <=> 4-Hydroxystyrene. 4-Coumarate <=> 4-Hydroxystyrene + CO2 (R02952, EC 4.1.1.102). Catalysed by flavin prenyltransferase: W911_07400.
- Sinapyl alcohol <=> Syringyl lignin (R03919, EC 1.11.1.21). Catalysed by catalase-peroxidase: W911_14945.
- (S)-4-Hydroxymandelate <=> 4-Hydroxyphenylglyoxylate. (S)-4-Hydroxymandelate + Oxygen <=> 4-Hydroxyphenylglyoxylate + Hydrogen peroxide (R06633, EC 1.1.3.46). Catalysed by 4-hydroxymandelate oxidase: W911_04290.
- L-Tyrosine <=> 3-(4-Hydroxyphenyl)pyruvate. L-Tyrosine + 2-Oxoglutarate <=> 3-(4-Hydroxyphenyl)pyruvate + L-Glutamate (R00734, EC 2.6.1.1, 2.6.1.9). Catalysed by aspartate aminotransferase: W911_09215; histidinol-phosphate aminotransferase: W911_02895, W911_09755.
- Coniferyl alcohol <=> Guaiacyl lignin (R02596, EC 1.11.1.21). Catalysed by catalase-peroxidase: W911_14945.
- 4-Coumaryl alcohol <=> p-Hydroxyphenyl lignin (R04007, EC 1.11.1.21). Catalysed by catalase-peroxidase: W911_14945.
- Dimethylallyl diphosphate <=> tRNA containing 6-isopentenyladenosine. Dimethylallyl diphosphate + tRNA adenine <=> Diphosphate + tRNA containing 6-isopentenyladenosine (R01122, EC 2.5.1.75). Catalysed by tRNA dimethylallyltransferase: W911_13485.
- Dimethylallyl diphosphate <=> 1-Hydroxy-2-methyl-2-butenyl 4-diphosphate. Dimethylallyl diphosphate + 2 Oxidized ferredoxin + H2O <=> 1-Hydroxy-2-methyl-2-butenyl 4-diphosphate + 2 Reduced ferredoxin + 2 H+ (R08210, EC 1.17.7.4). Catalysed by 4-hydroxy-3-methylbut-2-en-1-yl diphosphate reductase: ispH.
- 2-Oxoglutarate <=> Succinyl-CoA. 2-Oxoglutarate + CoA + NAD+ <=> Succinyl-CoA + CO2 + NADH + H+ (R08549, EC 1.2.1.105). Catalysed by 2-oxoglutarate dehydrogenase E1 component: sucA (W911_02305); dihydrolipoyl dehydrogenase: W911_01445, W911_14380.
- L-Glutamate <=> 2-Oxoglutarate. 2 L-Glutamate + NADP+ <=> L-Glutamine + 2-Oxoglutarate + NADPH + H+ (R00114, EC 1.4.1.13). Catalysed by glutamate synthase (NADPH) large chain: W911_15375; glutamate synthase (NADPH) small chain: gltD (W911_15380).
- L-Glutamate <=> L-Glutamyl 5-phosphate. ATP + L-Glutamate <=> ADP + L-Glutamyl 5-phosphate (R00239, EC 2.7.2.11). Catalysed by glutamate 5-kinase: W911_16270.
- L-Glutamate <=> N-Acetyl-L-glutamate. Acetyl-CoA + L-Glutamate <=> CoA + N-Acetyl-L-glutamate (R00259, EC 2.3.1.1). Catalysed by glutamate N-acetyltransferase / amino-acid N-acetyltransferase: W911_05400.
- N-Acetyl-L-glutamate <=> N-Acetyl-L-glutamate 5-phosphate. ATP + N-Acetyl-L-glutamate <=> ADP + N-Acetyl-L-glutamate 5-phosphate (R02649, EC 2.7.2.8). Catalysed by acetylglutamate kinase: W911_02725.
- Uroporphyrinogen I <=> Coproporphyrinogen I. Uroporphyrinogen I <=> Coproporphyrinogen I + 4 CO2 (R04972, EC 4.1.1.37). Catalysed by uroporphyrinogen decarboxylase: W911_01875.
- Heme <=> Heme O. Heme + H2O + trans,trans-Farnesyl diphosphate <=> Heme O + Diphosphate (R07411, EC 2.5.1.141). Catalysed by heme o synthase: W911_05460.
- Heme O <=> Heme A. Heme O + H2O + 2 Acceptor <=> Heme A + 2 Reduced acceptor (R07412, EC 1.17.99.9). Catalysed by heme a synthase: W911_14765.
- Heme <=> Biliverdin-IX-delta. Heme + 3 Reduced acceptor + 3 Oxygen <=> Biliverdin-IX-delta + CO + Fe2+ + 3 Acceptor + 3 H2O (R11816, EC 1.14.99.58). Catalysed by heme oxygenase (biliverdin-IX-beta and delta-forming): W911_00065.
- 3-Phospho-D-glycerate <=> 3-Phospho-D-glyceroyl phosphate. ATP + 3-Phospho-D-glycerate <=> ADP + 3-Phospho-D-glyceroyl phosphate (R01512, EC 2.7.2.3). Catalysed by phosphoglycerate kinase: pgk (W911_11130).
- 3-Phospho-D-glycerate <=> 3-Phosphonooxypyruvate. 3-Phospho-D-glycerate + NAD+ <=> 3-Phosphonooxypyruvate + NADH + H+ (R01513, EC 1.1.1.95). Catalysed by D-3-phosphoglycerate dehydrogenase / 2-oxoglutarate reductase: W911_02490.
- L-Serine <=> Pyruvate. L-Serine <=> Pyruvate + Ammonia (R00220, EC 4.3.1.19). Catalysed by threonine dehydratase: W911_11495.
- L-Serine <=> O-Phospho-L-serine. O-Phospho-L-serine + H2O <=> L-Serine + Orthophosphate (R00582, EC 3.1.3.3). Catalysed by phosphoserine phosphatase: W911_13495.
- O-Phospho-L-serine <=> 3-Phosphonooxypyruvate. O-Phospho-L-serine + 2-Oxoglutarate <=> 3-Phosphonooxypyruvate + L-Glutamate (R04173, EC 2.6.1.52). Catalysed by phosphoserine aminotransferase: W911_07365.
- L-Cystathionine <=> L-Homocysteine. L-Cystathionine + H2O <=> L-Homocysteine + Ammonia + Pyruvate (R01286, EC 4.4.1.13). Catalysed by cysteine-S-conjugate beta-lyase: W911_12735.
- L-Homocysteine <=> L-Methionine. 5-Methyltetrahydrofolate + L-Homocysteine <=> Tetrahydrofolate + L-Methionine (R00946, EC 2.1.1.13). Catalysed by 5-methyltetrahydrofolate--homocysteine methyltransferase: W911_12340.
- 2-(2'-Methylthio)ethylmalic acid <=> 3-(2'-Methylthio)ethylmalic acid (R08620, EC 4.2.1.170). Catalysed by 3-isopropylmalate/(R)-2-methylmalate dehydratase large subunit: W911_05660.
- 2-Oxo-5-methylthiopentanoic acid <=> Homomethionine. 2-Oxo-5-methylthiopentanoic acid + L-Amino acid <=> Homomethionine + 2-Oxo acid (R08622, EC 2.6.1.-). Catalysed by branched-chain amino acid aminotransferase: W911_17095.
- D-Glycerate <=> 2-Phospho-D-glycerate. D-Glycerate + ATP <=> 2-Phospho-D-glycerate + ADP (R08572, EC 2.7.1.165). Catalysed by glycerate 2-kinase: W911_16590.
- 2-Phospho-D-glycerate <=> Phosphoenolpyruvate. 2-Phospho-D-glycerate <=> Phosphoenolpyruvate + H2O (R00658, EC 4.2.1.11). Catalysed by enolase 1/2/3: eno (W911_10930).
- 2-Phospho-D-glycerate <=> 3-Phospho-D-glycerate (R01518, EC 5.4.2.11). Catalysed by 2,3-bisphosphoglycerate-dependent phosphoglycerate mutase: W911_01965.
- Ammonia <=> L-Glutamine. L-Glutamine + H2O <=> L-Glutamate + Ammonia (R00256, EC 3.5.1.2, 6.3.5.5). Catalysed by carbamoyl-phosphate synthase large subunit: W911_10590; carbamoyl-phosphate synthase small subunit: W911_10575; phosphoribosylformylglycinamidine synthase subunit PurQ / glutaminase: W911_11665.
- L-Proline <=> (S)-1-Pyrroline-5-carboxylate. L-Proline + NAD+ <=> (S)-1-Pyrroline-5-carboxylate + NADH + H+ (R01248, EC 1.5.1.2). Catalysed by pyrroline-5-carboxylate reductase: W911_17115.
- L-Proline <=> (S)-1-Pyrroline-5-carboxylate. L-Proline + NADP+ <=> (S)-1-Pyrroline-5-carboxylate + NADPH + H+ (R01251, EC 1.5.1.2). Catalysed by pyrroline-5-carboxylate reductase: W911_17115.
- L-Proline <=> (S)-1-Pyrroline-5-carboxylate. L-Proline + Quinone <=> (S)-1-Pyrroline-5-carboxylate + Hydroquinone (R01253, EC 1.5.5.2). Catalysed by RHH-type transcriptional regulator, proline utilization regulon repressor / proline dehydrogenase / delta 1-pyrroline-5-carboxylate dehydrogenase: W911_15100.
- Links D-Glyceraldehyde and D-Glycerate. D-Glyceraldehyde + NAD+ + H2O <=> D-Glycerate + NADH + H+ (R01752, EC 1.2.1.3). Catalysed by aldehyde dehydrogenase (NAD+): W911_11700.
- CDP-diacylglycerol <=> Phosphatidylserine. CDP-diacylglycerol + L-Serine <=> CMP + Phosphatidylserine (R01800, EC 2.7.8.8). Catalysed by CDP-diacylglycerol---serine O-phosphatidyltransferase: W911_15750.
- Phosphatidylserine <=> Phosphatidylethanolamine. Phosphatidylserine <=> Phosphatidylethanolamine + CO2 (R02055, EC 4.1.1.65). Catalysed by phosphatidylserine decarboxylase: W911_15745.
- Phosphatidate <=> CDP-diacylglycerol. CTP + Phosphatidate <=> Diphosphate + CDP-diacylglycerol (R01799, EC 2.7.7.41). Catalysed by phosphatidate cytidylyltransferase: W911_13670.
- Phosphatidate <=> 1-Acyl-sn-glycerol 3-phosphate. Phosphatidate + CoA <=> 1-Acyl-sn-glycerol 3-phosphate + Acyl-CoA (R02241, EC 2.3.1.51). Catalysed by 1-acyl-sn-glycerol-3-phosphate acyltransferase: W911_02850.
- Phosphatidylethanolamine <=> Phosphatidyl-N-methylethanolamine. S-Adenosyl-L-methionine + Phosphatidylethanolamine <=> S-Adenosyl-L-homocysteine + Phosphatidyl-N-methylethanolamine (R02056, EC 2.1.1.17). Catalysed by phosphatidylethanolamine/phosphatidyl-N-methylethanolamine N-methyltransferase: W911_09075.
- Phosphatidyl-N-methylethanolamine <=> Phosphatidyl-N-dimethylethanolamine. S-Adenosyl-L-methionine + Phosphatidyl-N-methylethanolamine <=> S-Adenosyl-L-homocysteine + Phosphatidyl-N-dimethylethanolamine (R03424, EC 2.1.1.71). Catalysed by phosphatidylethanolamine/phosphatidyl-N-methylethanolamine N-methyltransferase: W911_09075.
- Phosphatidyl-N-dimethylethanolamine <=> Phosphatidylcholine. S-Adenosyl-L-methionine + Phosphatidyl-N-dimethylethanolamine <=> S-Adenosyl-L-homocysteine + Phosphatidylcholine (R01320, EC 2.1.1.71). Catalysed by phosphatidylethanolamine/phosphatidyl-N-methylethanolamine N-methyltransferase: W911_09075.
- ADP <=> ATP. ATP + NDP <=> ADP + Nucleoside triphosphate (R00331, EC 2.7.4.6). Catalysed by nucleoside-diphosphate kinase: W911_06545.
- L-Glutamate 5-semialdehyde <=> L-Glutamyl 5-phosphate. L-Glutamate 5-semialdehyde + Orthophosphate + NADP+ <=> L-Glutamyl 5-phosphate + NADPH + H+ (R03313, EC 1.2.1.41). Catalysed by glutamate-5-semialdehyde dehydrogenase: proA (W911_16275).
- N-Acetyl-L-glutamate 5-semialdehyde <=> N-Acetyl-L-glutamate 5-phosphate. N-Acetyl-L-glutamate 5-semialdehyde + Orthophosphate + NADP+ <=> N-Acetyl-L-glutamate 5-phosphate + NADPH + H+ (R03443, EC 1.2.1.38). Catalysed by N-acetyl-gamma-glutamyl-phosphate reductase: W911_14760.
- L-Ornithine <=> Putrescine. L-Ornithine <=> Putrescine + CO2 (R00670, EC 4.1.1.17). Catalysed by ornithine decarboxylase: W911_13610.
- sn-Glycerol 3-phosphate <=> Glycerone phosphate. sn-Glycerol 3-phosphate + NAD+ <=> Glycerone phosphate + NADH + H+ (R00842, EC 1.1.1.94). Catalysed by glycerol-3-phosphate dehydrogenase (NAD(P)+): W911_01230.
- sn-Glycerol 3-phosphate <=> Glycerone phosphate. sn-Glycerol 3-phosphate + NADP+ <=> Glycerone phosphate + NADPH + H+ (R00844, EC 1.1.1.94). Catalysed by glycerol-3-phosphate dehydrogenase (NAD(P)+): W911_01230.
- sn-Glycerol 3-phosphate <=> 1-Acyl-sn-glycerol 3-phosphate. Acyl phosphate + sn-Glycerol 3-phosphate <=> 1-Acyl-sn-glycerol 3-phosphate + Orthophosphate (R12241, EC 2.3.1.275). Catalysed by acyl phosphate:glycerol-3-phosphate acyltransferase: W911_14925.
- D-Ribulose 5-phosphate <=> D-Xylulose 5-phosphate (R01529, EC 5.1.3.1). Catalysed by ribulose-phosphate 3-epimerase: W911_05875.
- 2-Polyprenyl-6-methoxyphenol <=> 2-Polyprenyl-6-methoxy-1,4-benzoquinone. 2-Polyprenyl-6-methoxyphenol + Oxygen <=> 2-Polyprenyl-6-methoxy-1,4-benzoquinone + H2O (R08773, EC 1.14.13.-). Catalysed by 2-octaprenyl-6-methoxyphenol hydroxylase: W911_02060, W911_13930.
- 2-Polyprenyl-6-methoxy-1,4-benzoquinone <=> 2-Polyprenyl-3-methyl-6-methoxy-1,4-benzoquinone. 2-Polyprenyl-6-methoxy-1,4-benzoquinone + S-Adenosyl-L-methionine <=> 2-Polyprenyl-3-methyl-6-methoxy-1,4-benzoquinone + S-Adenosyl-L-homocysteine (R08774). Catalysed by demethylmenaquinone methyltransferase / 2-methoxy-6-polyprenyl-1,4-benzoquinol methylase: W911_07495.
- D-Fructose 1,6-bisphosphate <=> Glycerone phosphate + D-Glyceraldehyde 3-phosphate (R01068, EC 4.1.2.13). Catalysed by fructose-bisphosphate aldolase, class I: W911_08360.
- D-Glyceraldehyde 3-phosphate <=> Glycerone phosphate (R01015, EC 5.3.1.1). Catalysed by triosephosphate isomerase (TIM): W911_08315.
- D-Glyceraldehyde 3-phosphate <=> 3-Phospho-D-glyceroyl phosphate. D-Glyceraldehyde 3-phosphate + Orthophosphate + NAD+ <=> 3-Phospho-D-glyceroyl phosphate + NADH + H+ (R01061, EC 1.2.1.12). Catalysed by glyceraldehyde 3-phosphate dehydrogenase (phosphorylating): gapA (W911_08385).
- D-Glyceraldehyde 3-phosphate + D-Fructose 6-phosphate <=> D-Erythrose 4-phosphate + D-Xylulose 5-phosphate. D-Fructose 6-phosphate + D-Glyceraldehyde 3-phosphate <=> D-Erythrose 4-phosphate + D-Xylulose 5-phosphate (R01067, EC 2.2.1.1). Catalysed by transketolase: W911_11135.
- D-Glyceraldehyde 3-phosphate + Sedoheptulose 7-phosphate <=> D-Xylulose 5-phosphate + D-Ribose 5-phosphate. Sedoheptulose 7-phosphate + D-Glyceraldehyde 3-phosphate <=> D-Ribose 5-phosphate + D-Xylulose 5-phosphate (R01641, EC 2.2.1.1). Catalysed by transketolase: W911_11135.
- D-Ribose 5-phosphate <=> 5-Phospho-alpha-D-ribose 1-diphosphate. ATP + D-Ribose 5-phosphate <=> AMP + 5-Phospho-alpha-D-ribose 1-diphosphate (R01049, EC 2.7.6.1). Catalysed by ribose-phosphate pyrophosphokinase: W911_17150.
- D-Ribose 5-phosphate <=> D-Ribulose 5-phosphate (R01056, EC 5.3.1.6). Catalysed by ribose 5-phosphate isomerase A: W911_10270.
- D-Glyceraldehyde 3-phosphate + Sedoheptulose 7-phosphate <=> D-Erythrose 4-phosphate + D-Fructose 6-phosphate. Sedoheptulose 7-phosphate + D-Glyceraldehyde 3-phosphate <=> D-Erythrose 4-phosphate + D-Fructose 6-phosphate (R08575, EC 2.2.1.2). Catalysed by transaldolase: W911_02330.
- D-Fructose 6-phosphate <=> D-Fructose 1,6-bisphosphate. D-Fructose 1,6-bisphosphate + H2O <=> D-Fructose 6-phosphate + Orthophosphate (R00762, EC 3.1.3.11). Catalysed by fructose-1,6-bisphosphatase I: W911_05900.
- 2-Oxoadipate <=> Glutaryl-CoA. 2-Oxoadipate + CoA + NAD+ <=> Glutaryl-CoA + CO2 + NADH + H+ (R01933, EC 1.2.1.-). Catalysed by dihydrolipoyl dehydrogenase: W911_01445, W911_14380.
- Indole <=> L-Tryptophan. L-Serine + Indole <=> L-Tryptophan + H2O (R00674, EC 4.2.1.20). Catalysed by tryptophan synthase alpha chain: trpA; tryptophan synthase beta chain: W911_17215.
- S-Adenosyl-L-methionine <=> S-Adenosylmethioninamine. S-Adenosyl-L-methionine + H+ <=> S-Adenosylmethioninamine + CO2 (R00178, EC 4.1.1.50). Catalysed by S-adenosylmethionine decarboxylase: W911_17330.
- Agmatine <=> N-Carbamoylputrescine. Agmatine + H2O <=> N-Carbamoylputrescine + Ammonia (R01416, EC 3.5.3.12). Catalysed by agmatine deiminase: W911_16250.
- Agmatine <=> N1-[(S)-3-amino-3-carboxypropyl]agmatine. N1-[(S)-3-amino-3-carboxypropyl]agmatine + NADP+ + H2O <=> Agmatine + L-Aspartate 4-semialdehyde + NADPH + H+ (R13291, EC 1.5.1.55). Catalysed by carboxyaminopropylagmatine dehydrogenase: W911_16035.
- N1-[(S)-3-amino-3-carboxypropyl]agmatine <=> N1-(3-Aminopropyl)agmatine. N1-[(S)-3-amino-3-carboxypropyl]agmatine <=> N1-(3-Aminopropyl)agmatine + CO2 (R13284, EC 4.1.1.127). Catalysed by carboxyaminopropylagmatine decarboxylase: W911_16055.
- Propanoyl-CoA <=> (S)-Methylmalonyl-CoA. ATP + Propanoyl-CoA + HCO3- <=> ADP + Orthophosphate + (S)-Methylmalonyl-CoA (R01859, EC 6.4.1.3). Catalysed by propionyl-CoA carboxylase alpha subunit: W911_08695; propionyl-CoA carboxylase beta subunit: W911_01025.
- Prephenate <=> 3-(4-Hydroxyphenyl)pyruvate. Prephenate + NAD+ <=> 3-(4-Hydroxyphenyl)pyruvate + CO2 + NADH + H+ (R01728, EC 1.3.1.12). Catalysed by cyclohexadieny/prephenate dehydrogenase: W911_02890.
- Isocitrate <=> Oxalosuccinate. Isocitrate + NADP+ <=> Oxalosuccinate + NADPH + H+ (R01899, EC 1.1.1.42). Catalysed by isocitrate dehydrogenase: W911_11765.
- Oxalosuccinate <=> 2-Oxoglutarate. Oxalosuccinate <=> 2-Oxoglutarate + CO2 (R00268, EC 1.1.1.42). Catalysed by isocitrate dehydrogenase: W911_11765.
- (S)-Malate <=> Fumarate. (S)-Malate <=> Fumarate + H2O (R01082, EC 4.2.1.2). Catalysed by fumarate hydratase, class II: fumC (W911_15685).
- D-Glucose 1-phosphate <=> alpha-D-Glucose 6-phosphate (R00959, EC 5.4.2.2). Catalysed by phosphomannomutase / phosphoglucomutase: W911_12000.
- alpha-D-Glucose 6-phosphate <=> beta-D-Glucose 6-phosphate (R02739, EC 5.3.1.9). Catalysed by glucose-6-phosphate isomerase: W911_16140.
- alpha-D-Glucose 6-phosphate <=> beta-D-Fructose 6-phosphate (R02740, EC 5.3.1.9). Catalysed by glucose-6-phosphate isomerase: W911_16140.
- alpha-D-Glucose 6-phosphate <=> D-Fructose 6-phosphate (R13199, EC 5.3.1.9). Catalysed by glucose-6-phosphate isomerase: W911_16140.
- D-Glucose 1-phosphate <=> D-Glucose 6-phosphate (R08639, EC 5.4.2.2). Catalysed by phosphomannomutase / phosphoglucomutase: W911_12000.
- D-Glucose <=> D-Glucono-1,5-lactone. D-Glucose + Ubiquinone <=> D-Glucono-1,5-lactone + Ubiquinol (R06620, EC 1.1.5.2). Catalysed by quinoprotein glucose dehydrogenase: W911_01390.
- D-Glucose 6-phosphate <=> D-Fructose 6-phosphate (R00771, EC 5.3.1.9). Catalysed by glucose-6-phosphate isomerase: W911_16140.
- 1D-myo-Inositol 3-phosphate <=> myo-Inositol. 1D-myo-Inositol 3-phosphate + H2O <=> myo-Inositol + Orthophosphate (R01187, EC 3.1.3.25). Catalysed by myo-inositol-1(or 4)-monophosphatase: W911_08340.
- L-Homoserine <=> O-Succinyl-L-homoserine. Succinyl-CoA + L-Homoserine <=> CoA + O-Succinyl-L-homoserine (R01777, EC 2.3.1.46). Catalysed by homoserine O-acetyltransferase/O-succinyltransferase: W911_02920.
- O-Succinyl-L-homoserine <=> Succinate + L-Cystathionine. O-Succinyl-L-homoserine + L-Cysteine <=> L-Cystathionine + Succinate (R03260, EC 2.5.1.48). Catalysed by cystathionine gamma-synthase: W911_08180.
- Succinate <=> Succinyl-CoA. ATP + Succinate + CoA <=> ADP + Orthophosphate + Succinyl-CoA (R00405, EC 6.2.1.5). Catalysed by succinyl-CoA synthetase alpha subunit: W911_02295; succinyl-CoA synthetase beta subunit: sucC (W911_02290).
- Succinate <=> Fumarate. Quinone + Succinate <=> Hydroquinone + Fumarate (R02164, EC 1.3.5.1). Catalysed by succinate dehydrogenase flavoprotein subunit: W911_01730; succinate dehydrogenase iron-sulfur subunit: sdhB (W911_02265); succinate dehydrogenase cytochrome b subunit: W911_01740; succinate dehydrogenase membrane anchor subunit: W911_01735.
- L-Threonine <=> 2-Oxobutanoate. L-Threonine <=> 2-Oxobutanoate + Ammonia (R00996, EC 4.3.1.19). Catalysed by threonine dehydratase: W911_11495.
- Fe-coproporphyrin III <=> Coproporphyrin III. Fe-coproporphyrin III + 2 H+ <=> Coproporphyrin III + Fe2+ (R11329, EC 4.99.1.9). Catalysed by protoporphyrin/coproporphyrin ferrochelatase: hemH.
- Aminofructose 6-phosphate <=> Iminoerythrose 4-phosphate. Aminofructose 6-phosphate + D-Ribose 5-phosphate <=> Iminoerythrose 4-phosphate + Sedoheptulose 7-phosphate (R06590, EC 2.2.1.1). Catalysed by transketolase: W911_11135.
- AMP <=> ADP. ATP + AMP <=> 2 ADP (R00127, EC 2.7.4.3). Catalysed by adenylate kinase: W911_13980.
- IMP <=> 1-(5'-Phosphoribosyl)-5-formamido-4-imidazolecarboxamide. IMP + H2O <=> 1-(5'-Phosphoribosyl)-5-formamido-4-imidazolecarboxamide (R01127, EC 3.5.4.10). Catalysed by phosphoribosylaminoimidazolecarboxamide formyltransferase / IMP cyclohydrolase: W911_01165.
- IMP <=> Xanthosine 5'-phosphate. IMP + NAD+ + H2O <=> Xanthosine 5'-phosphate + NADH + H+ (R01130, EC 1.1.1.205). Catalysed by IMP dehydrogenase: W911_05100.
- Xanthosine 5'-phosphate <=> Xanthine. Xanthosine 5'-phosphate + Diphosphate <=> Xanthine + 5-Phospho-alpha-D-ribose 1-diphosphate (R02142, EC 2.4.2.8). Catalysed by hypoxanthine phosphoribosyltransferase: W911_02830.
- Xanthosine 5'-phosphate <=> Xanthosine. Xanthosine 5'-phosphate + H2O <=> Xanthosine + Orthophosphate (R02719, EC 3.1.3.5). Catalysed by 5'/3'-nucleotidase: W911_09600.
- Sulfate <=> Adenylyl sulfate. ATP + Sulfate <=> Diphosphate + Adenylyl sulfate (R00529, EC 2.7.7.4). Catalysed by sulfate adenylyltransferase subunit 1: W911_13100; sulfate adenylyltransferase subunit 2: W911_13095.
- L-Asparagine <=> L-Aspartate. ATP + L-Aspartate + L-Glutamine + H2O <=> AMP + Diphosphate + L-Asparagine + L-Glutamate (R00578, EC 6.3.5.4). Catalysed by asparagine synthase (glutamine-hydrolysing): W911_00415, W911_00465, W911_00480.
- N-Acetylornithine <=> L-Ornithine. N-Acetylornithine + H2O <=> Acetate + L-Ornithine (R00669, EC 3.5.1.16). Catalysed by acetylornithine deacetylase: W911_02140.
- Ethanol <=> Acetaldehyde. Ethanol + NAD+ <=> Acetaldehyde + NADH + H+ (R00754, EC 1.1.1.1). Catalysed by alcohol / (R,R)-butanediol / aldehyde dehydrogenase: W911_12100.
- 5-Phosphoribosylamine <=> 5-Phospho-alpha-D-ribose 1-diphosphate. 5-Phosphoribosylamine + Diphosphate + L-Glutamate <=> L-Glutamine + 5-Phospho-alpha-D-ribose 1-diphosphate + H2O (R01072, EC 2.4.2.14). Catalysed by amidophosphoribosyltransferase: W911_11370.
- L-Leucine <=> 4-Methyl-2-oxopentanoate. L-Leucine + 2-Oxoglutarate <=> 4-Methyl-2-oxopentanoate + L-Glutamate (R01090, EC 2.6.1.42). Catalysed by branched-chain amino acid aminotransferase: W911_17095.
- Apo-[acyl-carrier protein] <=> Acyl-carrier protein. CoA + Apo-[acyl-carrier protein] <=> Adenosine 3',5'-bisphosphate + Acyl-carrier protein (R01625, EC 2.7.8.7). Catalysed by holo-[acyl-carrier protein] synthase: W911_15505.
- (S)-3-Hydroxybutanoyl-CoA <=> Acetoacetyl-CoA. (S)-3-Hydroxybutanoyl-CoA + NAD+ <=> Acetoacetyl-CoA + NADH + H+ (R01975, EC 1.1.1.35). Catalysed by 3-hydroxyacyl-CoA dehydrogenase / enoyl-CoA hydratase / 3-hydroxybutyryl-CoA epimerase: W911_11555.
- N-Acetylornithine <=> N-Acetyl-L-glutamate 5-semialdehyde. N-Acetylornithine + 2-Oxoglutarate <=> N-Acetyl-L-glutamate 5-semialdehyde + L-Glutamate (R02283, EC 2.6.1.11). Catalysed by acetylornithine/N-succinyldiaminopimelate aminotransferase: W911_00765.
- (R,R)-Butane-2,3-diol <=> (R)-Acetoin. (R,R)-Butane-2,3-diol + NAD+ <=> (R)-Acetoin + NADH + H+ (R02946, EC 1.1.1.4). Catalysed by alcohol / (R,R)-butanediol / aldehyde dehydrogenase: W911_12100.
- (S)-3-Hydroxybutanoyl-CoA <=> Crotonoyl-CoA. (S)-3-Hydroxybutanoyl-CoA <=> Crotonoyl-CoA + H2O (R03026, EC 4.2.1.17). Catalysed by enoyl-CoA hydratase: W911_00745; 3-hydroxyacyl-CoA dehydrogenase / enoyl-CoA hydratase / 3-hydroxybutyryl-CoA epimerase: W911_11555.
- 5-Phosphoribosylamine <=> 5'-Phosphoribosylglycinamide. ATP + 5-Phosphoribosylamine + Glycine <=> ADP + Orthophosphate + 5'-Phosphoribosylglycinamide (R04144, EC 6.3.4.13). Catalysed by phosphoribosylamine---glycine ligase: W911_10775.
- 5'-Phosphoribosylglycinamide <=> 5'-Phosphoribosyl-N-formylglycinamide. 10-Formyltetrahydrofolate + 5'-Phosphoribosylglycinamide <=> Tetrahydrofolate + 5'-Phosphoribosyl-N-formylglycinamide (R04325, EC 2.1.2.2). Catalysed by phosphoribosylglycinamide formyltransferase 1: W911_06555.
- 5'-Phosphoribosyl-N-formylglycinamide <=> 2-(Formamido)-N1-(5'-phosphoribosyl)acetamidine. ATP + 5'-Phosphoribosyl-N-formylglycinamide + L-Glutamine + H2O <=> ADP + Orthophosphate + 2-(Formamido)-N1-(5'-phosphoribosyl)acetamidine + L-Glutamate (R04463, EC 6.3.5.3). Catalysed by phosphoribosylformylglycinamidine synthase subunit PurS: W911_11655; phosphoribosylformylglycinamidine synthase subunit PurQ / glutaminase: W911_11665; phosphoribosylformylglycinamidine synthase subunit PurL: W911_11675.
- 2-(Formamido)-N1-(5'-phosphoribosyl)acetamidine <=> Aminoimidazole ribotide. ATP + 2-(Formamido)-N1-(5'-phosphoribosyl)acetamidine <=> ADP + Orthophosphate + Aminoimidazole ribotide (R04208, EC 6.3.3.1). Catalysed by phosphoribosylformylglycinamidine cyclo-ligase: W911_06560.
- Aminoimidazole ribotide <=> 5-Carboxyamino-1-(5-phospho-D-ribosyl)imidazole. ATP + Aminoimidazole ribotide + HCO3- <=> ADP + Orthophosphate + 5-Carboxyamino-1-(5-phospho-D-ribosyl)imidazole (R07404, EC 6.3.4.18). Catalysed by 5-(carboxyamino)imidazole ribonucleotide synthase: W911_10695.
- 5-Carboxyamino-1-(5-phospho-D-ribosyl)imidazole <=> 1-(5-Phospho-D-ribosyl)-5-amino-4-imidazolecarboxylate (R07405, EC 5.4.99.18). Catalysed by 5-(carboxyamino)imidazole ribonucleotide mutase: purE (W911_10700).
- 1-(5-Phospho-D-ribosyl)-5-amino-4-imidazolecarboxylate <=> 1-(5'-Phosphoribosyl)-5-amino-4-(N-succinocarboxamide)-imidazole. ATP + 1-(5-Phospho-D-ribosyl)-5-amino-4-imidazolecarboxylate + L-Aspartate <=> ADP + Orthophosphate + 1-(5'-Phosphoribosyl)-5-amino-4-(N-succinocarboxamide)-imidazole (R04591, EC 6.3.2.6). Catalysed by phosphoribosylaminoimidazole-succinocarboxamide synthase: W911_11650.
- 1-(5'-Phosphoribosyl)-5-amino-4-(N-succinocarboxamide)-imidazole <=> 1-(5'-Phosphoribosyl)-5-amino-4-imidazolecarboxamide. 1-(5'-Phosphoribosyl)-5-amino-4-(N-succinocarboxamide)-imidazole <=> Fumarate + 1-(5'-Phosphoribosyl)-5-amino-4-imidazolecarboxamide (R04559, EC 4.3.2.2). Catalysed by adenylosuccinate lyase: W911_11625.
- 1-(5'-Phosphoribosyl)-5-amino-4-imidazolecarboxamide <=> 1-(5'-Phosphoribosyl)-5-formamido-4-imidazolecarboxamide. 10-Formyltetrahydrofolate + 1-(5'-Phosphoribosyl)-5-amino-4-imidazolecarboxamide <=> Tetrahydrofolate + 1-(5'-Phosphoribosyl)-5-formamido-4-imidazolecarboxamide (R04560, EC 2.1.2.3). Catalysed by phosphoribosylaminoimidazolecarboxamide formyltransferase / IMP cyclohydrolase: W911_01165.
- (2S,3S)-3-Hydroxy-2-methylbutanoyl-CoA <=> 2-Methylacetoacetyl-CoA. (2S,3S)-3-Hydroxy-2-methylbutanoyl-CoA + NAD+ <=> 2-Methylacetoacetyl-CoA + NADH + H+ (R04203, EC 1.1.1.35). Catalysed by 3-hydroxyacyl-CoA dehydrogenase / enoyl-CoA hydratase / 3-hydroxybutyryl-CoA epimerase: W911_11555.
- (2S,3S)-3-Hydroxy-2-methylbutanoyl-CoA <=> 2-Methylbut-2-enoyl-CoA. (2S,3S)-3-Hydroxy-2-methylbutanoyl-CoA <=> 2-Methylbut-2-enoyl-CoA + H2O (R04204, EC 4.2.1.17). Catalysed by enoyl-CoA hydratase: W911_00745; 3-hydroxyacyl-CoA dehydrogenase / enoyl-CoA hydratase / 3-hydroxybutyryl-CoA epimerase: W911_11555.
- 2-Octaprenyl-6-methoxy-1,4-benzoquinone <=> 2-Octaprenyl-3-methyl-6-methoxy-1,4-benzoquinone. 2-Octaprenyl-6-methoxy-1,4-benzoquinone + S-Adenosyl-L-methionine <=> 2-Octaprenyl-3-methyl-6-methoxy-1,4-benzoquinone + S-Adenosyl-L-homocysteine (R04990). Catalysed by demethylmenaquinone methyltransferase / 2-methoxy-6-polyprenyl-1,4-benzoquinol methylase: W911_07495.
- Ethanol <=> Acetaldehyde. Ethanol + 2 Ferricytochrome c <=> 2 Ferrocytochrome c + Acetaldehyde + 2 H+ (R05198, EC 1.1.2.8). Catalysed by alcohol dehydrogenase (cytochrome c): W911_07035.
- 2-Octaprenyl-3-methyl-5-hydroxy-6-methoxy-1,4-benzoquinone <=> Ubiquinone-8. 2-Octaprenyl-3-methyl-5-hydroxy-6-methoxy-1,4-benzoquinone + S-Adenosyl-L-methionine <=> Ubiquinone-8 + S-Adenosyl-L-homocysteine (R05614, EC 2.1.1.64). Catalysed by 2-polyprenyl-6-hydroxyphenyl methylase / 3-demethylubiquinone-9 3-methyltransferase: W911_03215.
- Ethanol <=> Acetaldehyde. Ethanol + 2 Ferricytochrome cL <=> Acetaldehyde + 2 Ferrocytochrome cL + 2 H+ (R09127, EC 1.1.2.7). Catalysed by methanol dehydrogenase (cytochrome c) subunit 1: W911_14545; methanol dehydrogenase (cytochrome c) subunit 2: W911_14530.
- UDP-glucose <=> D-Glucose 1-phosphate. UTP + D-Glucose 1-phosphate <=> Diphosphate + UDP-glucose (R00289, EC 2.7.7.9). Catalysed by UTP--glucose-1-phosphate uridylyltransferase: W911_15405.
- D-Fructose <=> D-Fructose 6-phosphate. ATP + D-Fructose <=> ADP + D-Fructose 6-phosphate (R00760, EC 2.7.1.4). Catalysed by fructokinase: W911_10180.
- UDP-glucose <=> alpha,alpha'-Trehalose 6-phosphate. UDP-glucose + alpha-D-Glucose 6-phosphate <=> UDP + alpha,alpha'-Trehalose 6-phosphate (R02737, EC 2.4.1.15). Catalysed by trehalose 6-phosphate synthase: W911_14400.
- alpha,alpha'-Trehalose 6-phosphate <=> alpha,alpha-Trehalose. alpha,alpha'-Trehalose 6-phosphate + H2O <=> alpha,alpha-Trehalose + Orthophosphate (R02778, EC 3.1.3.12). Catalysed by trehalose 6-phosphate phosphatase: W911_14410.
- Prephytoene diphosphate <=> all-trans-Phytoene + Diphosphate (R07270, EC 2.5.1.32). Catalysed by 15-cis-phytoene synthase: W911_09630.
- Enzyme N6-(dihydrolipoyl)lysine + NAD+ <=> Enzyme N6-(lipoyl)lysine + NADH + H+ (R07618, EC 1.8.1.4). Catalysed by dihydrolipoyl dehydrogenase: W911_01445, W911_14380.

Other genes on the map:
- W911_06695: pyruvate phosphate dikinase [K01006; EC 2.7.9.1]
- W911_16925: phosphate acyltransferase [K03621; EC 2.3.1.274]
- W911_16255: N-carbamoylputrescine amidase [K12251; EC 3.5.1.53]
- W911_07390: sterol-binding protein [K24843]

Modules complete in this genome:
- Valine/isoleucine biosynthesis, pyruvate => valine / 2-oxobutanoate => isoleucine (M00019)
- Cysteine biosynthesis, serine => cysteine (M00021)
- Tryptophan biosynthesis, chorismate => tryptophan (M00023)
- C10-C20 isoprenoid biosynthesis, bacteria (M00364)
- Histidine biosynthesis, PRPP => histidine (M00026)
- Threonine biosynthesis, aspartate => homoserine => threonine (M00018)
- Leucine biosynthesis, 2-oxoisovalerate => 2-oxoisocaproate (M00432)

Related pathways:
- Glycolysis / Gluconeogenesis; Citrate cycle (TCA cycle); Pentose phosphate pathway; Ascorbate and aldarate metabolism; Ubiquinone and other terpenoid-quinone biosynthesis; Arginine biosynthesis; Purine metabolism; Alanine, aspartate and glutamate metabolism; Glycine, serine and threonine metabolism; Monobactam biosynthesis; Cysteine and methionine metabolism; Valine, leucine and isoleucine degradation; Valine, leucine and isoleucine biosynthesis; Lysine biosynthesis; Carbapenem biosynthesis; Histidine metabolism; Tryptophan metabolism; Phenylalanine, tyrosine and tryptophan biosynthesis; Novobiocin biosynthesis; Phenazine biosynthesis; Cyanoamino acid metabolism; Starch and sucrose metabolism; Streptomycin biosynthesis; Polyketide sugar unit biosynthesis; Glycerophospholipid metabolism; Glyoxylate and dicarboxylate metabolism; Butanoate metabolism; Riboflavin metabolism; Pantothenate and CoA biosynthesis; Porphyrin metabolism; Terpenoid backbone biosynthesis; Carotenoid biosynthesis; Biosynthesis of various plant secondary metabolites
